Folate biosynthesis in Streptococcus agalactiae
Subsystem of 1311.625 (emmamglass/ProbioticsAndWomensHealth), a genome-scale metabolic model of Streptococcus agalactiae. It holds 11 reactions and 7 genes.
The model file names no subsystems; reactions are grouped by the subsystem or pathway that their identifiers have in BiGG, VMH, KEGG or MetaCyc, so a group may be only a fragment of its pathway.
Identifiers like san:gbs1181 are KEGG genes, often of other species, which seem to stand in for this genome's matching genes.

- Dihydroneopterin ⇌ Glycolaldehyde + 6-hydroxymethyl dihydropterin in the cytosol. Dihydroneopterin Aldolase (EC 4.1.2.25), encoded by san:gbs1181.
- ABEE + 6-hydroxymethyl dihydropterin ⇌ H2O + Dihydropteroate in the cytosol. 2-Amino-4-hydroxy-6-hydroxymethyl-7,8-dihydropteridine:4- (EC 2.5.1.15), encoded by sag:SAG1115.
- Dihydropteroate + ATP + L-Glutamate → Dihydrofolate + ADP + Phosphate + H+ in the cytosol. 7,8-dihydrofolate synthetase (EC 6.3.2.12, 6.3.2.17), encoded by sagt:GBSCOH1_1023.
- ATP + 6-hydroxymethyl dihydropterin ⇌ AMP + 2 H+ + 2-Amino-4-hydroxy-6-hydroxymethyl-7-8-dihydropteridinediphosphate in the cytosol. 2-amino-4-hydroxy-6-hydroxymethyldihydropteridine diphosphokinase (EC 2.7.6.3), encoded by sagt:GBSCOH1_1019.
- 2-Amino-4-hydroxy-6-hydroxymethyl-7-8-dihydropteridinediphosphate + ABEE → PPi + Dihydropteroate in the cytosol. (2-amino-4-hydroxy-7,8-dihydropteridin-6-yl)methyl-diphosphate:4-aminobenzoate 2-amino-4-hydroxydihydropteridine-6-methenyltransferase (EC 2.5.1.15), encoded by sag:SAG1115.
- Chorismate + L-Glutamine ⇌ ADC + L-Glutamate in the cytosol. Aminodeoxychorismate Synthase (EC 2.6.1.85), encoded by sag:SAG1528.
- ADC → ABEE + Pyruvate + H+ in the cytosol. Aminodeoxychorismate Lyase (EC 4.1.3.38), encoded by sag:SAG1528.
- H2O + GTP → Formamidopyrimidine nucleoside triphosphate + H+ in the cytosol. Gtp 8,9-Hydrolase (EC 3.5.4.16), encoded by sagt:GBSCOH1_1022 or fva:FV113G1_34140.
- H2O + Formamidopyrimidine nucleoside triphosphate ⇌ 2,5-Diaminopyrimidine nucleoside triphosphate + Formate + H+ in the cytosol. Formamidopyrimidine Nucleoside Triphosphate Amidohydrolase (EC 3.5.4.16), encoded by sagt:GBSCOH1_1022 or fva:FV113G1_34140.
- 2,5-Diaminopyrimidine nucleoside triphosphate ⇌ 2,5-Diamino-6-(5'-triphosphoryl-3',4'-trihydroxy-2'-oxopentyl)- amino-4-oxopyrimidine in the cytosol. 2,5-Diaminopyrimidine Nucleoside Triphosphate Mutase (EC 3.5.4.16), encoded by sagt:GBSCOH1_1022 or fva:FV113G1_34140.
- 2,5-Diamino-6-(5'-triphosphoryl-3',4'-trihydroxy-2'-oxopentyl)- amino-4-oxopyrimidine → 7,8-Dihydroneopterin 3'-triphosphate + H2O in the cytosol. 2-Amino-4-Hydroxy-6-(Erythro-1,2,3-Trihydroxypropyl) Dihydropteridine Triphosphate Hydrolase (EC 3.5.4.16), encoded by sagt:GBSCOH1_1022 or fva:FV113G1_34140.

Genes: san:gbs1181, sag:SAG1528, sagt:GBSCOH1_1022, fva:FV113G1_34140, sagt:GBSCOH1_1023, sag:SAG1115, sagt:GBSCOH1_1019